TBepi2973 (celawson87/reverseEcology): Purine metabolism
Organism: an organism or community that the file does not name
34 reactions and 23 genes.
The model file names no subsystems; reactions are grouped by the subsystem or pathway that their identifiers have in BiGG, VMH, KEGG or MetaCyc, so a group may be only a fragment of its pathway.

reaction | equation | compartment | EC | gene rule | PMID
rxn01858_c: Deoxyadenosine aminohydrolase | Deoxyadenosine + H2O + H+ => Deoxyinosine + NH3 | cytosol | 3.5.4.4 | TBepi2973_CDS_1812 | -
rxn01985_c: Deoxyinosine:orthophosphate ribosyltransferase | Deoxyinosine + H+ + Phosphate <=> HYXN + deoxyribose-1-phosphate | cytosol | 2.4.2.1, 2.4.2.4 | TBepi2973_CDS_1814 | -
rxn00836_c: IMP:pyrophosphate phosphoribosyltransferase | PRPP + HYXN => IMP + PPi | cytosol | 2.4.2.8 | TBepi2973_CDS_1906 | -
rxn00832_c: IMP 1,2-hydrolase (decyclizing) | IMP + H2O <=> FAICAR | cytosol | 2.1.2.3, 3.5.4.10 | (TBepi2973_CDS_1316 or TBepi2973_CDS_1704 or TBepi2973_CDS_1705) and (TBepi2973_CDS_1316 or TBepi2973_CDS_1704 or TBepi2973_CDS_1705) | -
rxn03137_c: 10-Formyltetrahydrofolate:5'-phosphoribosyl-5-amino-4- | 10-Formyltetrahydrofolate + AICAR <=> FAICAR + Tetrahydrofolate | cytosol | 2.1.2.3 | (TBepi2973_CDS_1316 or TBepi2973_CDS_1704 or TBepi2973_CDS_1705) and (TBepi2973_CDS_1316 or TBepi2973_CDS_1704 or TBepi2973_CDS_1705) | -
rxn03004_c: 10-Formyltetrahydrofolate:5'-phosphoribosylglycinamide | 10-Formyltetrahydrofolate + GAR <=> H+ + Tetrahydrofolate + N-Formyl-GAR | cytosol | 2.1.2.2 | TBepi2973_CDS_1706 | -
rxn03084_c: 5'-Phosphoribosylformylglycinamide:L-glutamine amido-ligase | N-Formyl-GAR + H2O + ATP + L-Glutamine => L-Glutamate + H+ + ADP + 5'-Phosphoribosylformylglycinamidine + Phosphate | cytosol | 6.3.5.3 | unknown gene and TBepi2973_CDS_1476 and TBepi2973_CDS_1478 | -
rxn02937_c: 2-(Formamido)-N1-(5-phosphoribosyl)acetamidine cyclo-ligase | 5'-Phosphoribosylformylglycinamidine + ATP <=> AIR + H+ + ADP + Phosphate | cytosol | 6.3.3.1 | TBepi2973_CDS_1473 | -
rxn00838_c: IMP:L-aspartate ligase (GDP-forming) | IMP + GTP + L-Aspartate => Adenylosuccinate + 2 H+ + GDP + Phosphate | cytosol | 6.3.4.4 | TBepi2973_CDS_1483 | -
rxn00800_c: N6-(1,2-Dicarboxyethyl)AMP AMP-lyase | Adenylosuccinate <=> AMP + Fumarate | cytosol | 4.3.2.2 | TBepi2973_CDS_1481 | -
rxn03136_c: 1-(5'-Phosphoribosyl)-5-amino-4-(N-succinocarboxamide)-imidazole | SAICAR <=> AICAR + Fumarate | cytosol | 4.3.2.2 | TBepi2973_CDS_1481 | -
rxn01358_c: inosine:orthophosphate ribosyltransferase | Inosine + Phosphate + H+ <=> HYXN + Ribose 1-phosphate | cytosol | 2.4.2.1, 2.4.2.15 | TBepi2973_CDS_1814 | -
rxn01649_c: Xanthosine:orthophosphate ribosyltransferase | Phosphate + Xanthosine + H+ <=> XAN + Ribose 1-phosphate | cytosol | 2.4.2.-, 2.4.2.1 | TBepi2973_CDS_1814 | -
rxn01544_c: XMP:pyrophosphate phosphoribosyltransferase | XAN + PRPP => XMP + PPi | cytosol | 2.4.2.22, 2.4.2.8 | TBepi2973_CDS_1906 | -
rxn00917_c: Xanthosine-5'-phosphate:L-glutamine amido-ligase (AMP-forming) | XMP + L-Glutamine + ATP + H2O => AMP + PPi + H+ + GMP + L-Glutamate | cytosol | 6.3.5.2 | TBepi2973_CDS_2073 | -
rxn00239_c: ATP:(d)GMP phosphotransferase | GMP + ATP <=> GDP + ADP | cytosol | 2.7.4.8 | TBepi2973_CDS_1684 | -
rxn00837_c: NADH:guanosine-5'-phosphate oxidoreductase(deaminating) | NADPH + GMP + 2 H+ => IMP + NH3 + NADP | cytosol | 1.6.6.8, 1.7.1.7 | TBepi2973_CDS_1538 | -
rxn01138_c: Adenosine:orthophosphate ribosyltransferase | H+ + Adenosine + Phosphate <=> Adenine + Ribose 1-phosphate | cytosol | 2.4.2.1 | TBepi2973_CDS_1814 | -
rxn01859_c: Deoxyadenosine:orthophosphate ribosyltransferase | H+ + Phosphate + Deoxyadenosine <=> Adenine + deoxyribose-1-phosphate | cytosol | 2.4.2.1 | TBepi2973_CDS_1814 | -
rxn01446_c: Deoxyguanosine:orthophosphate ribosyltransferase | H+ + Deoxyguanosine + Phosphate <=> Guanine + deoxyribose-1-phosphate | cytosol | 2.4.2.1, 2.4.2.4 | TBepi2973_CDS_1814 | -
rxn00915_c: GMP:pyrophosphate phosphoribosyltransferase | PRPP + Guanine => GMP + PPi | cytosol | 2.4.2.22, 2.4.2.7, 2.4.2.8 | TBepi2973_CDS_1906 | -
rxn01548_c: guanosine:orthophosphate ribosyltransferase | H+ + Guanosine + Phosphate <=> Guanine + Ribose 1-phosphate | cytosol | 2.4.2.1, 2.4.2.15 | TBepi2973_CDS_1814 | -
rxn00839_c: ATP:nucleoside-diphosphate phosphatransferase | ATP + dADP <=> dATP + ADP | cytosol | 2.7.4.6 | TBepi2973_CDS_1716 | -
rxn00303_c: ATP:GTP 3'-pyrophosphotransferase | ATP + GTP <=> Guanosine 5'-triphosphate,3'-diphosphate + AMP | cytosol | 2.7.6.5 | TBepi2973_CDS_1208 | -
rxn01137_c: Adenosine aminohydrolase | H+ + Adenosine + H2O => NH3 + Inosine | cytosol | 3.5.4.4 | TBepi2973_CDS_1812 | -
rxn03147_c: 1-(5-Phosphoribosyl)-5-amino-4-carboxyimidazole:L-aspartate ligase | 5'-Phosphoribosyl-4-carboxy-5-aminoimidazole + ATP + L-Aspartate => SAICAR + 2 H+ + ADP + Phosphate | cytosol | 6.3.2.6 | TBepi2973_CDS_1480 | -
rxn00515_c: ATP:nucleoside-diphosphate phosphatransferase | ATP + IDP <=> ITP + ADP | cytosol | 2.7.4.6 | TBepi2973_CDS_1716 | -
rxn00790_c: 5-Phosphoribosylamine:pyrophosphate phosphoribosyltransferase | L-Glutamine + PRPP + H2O => L-Glutamate + 5-Phosphoribosylamine + PPi | cytosol | 2.4.2.14 | TBepi2973_CDS_1474 | -
rxn02895_c: 5-Phospho-D-ribosylamine:glycine ligase (ADP-forming) | ATP + 5-Phosphoribosylamine + Glycine => ADP + GAR + H+ + Phosphate | cytosol | 6.3.4.13 | TBepi2973_CDS_1482 | -
rxn02938_c: 1-(5-Phospho-D-ribosyl)-5-amino-4-imidazolecarboxylate carboxy-lyase | 5'-Phosphoribosyl-4-carboxy-5-aminoimidazole + H+ => AIR + CO2 | cytosol | 4.1.1.21 | TBepi2973_CDS_1740 or TBepi2973_CDS_1741 | -
rxn01509_c: ATP:(d)GMP phosphotransferase | ATP + dGMP <=> dGDP + ADP | cytosol | 2.7.4.12, 2.7.4.8 | TBepi2973_CDS_1684 | -
rxn01353_c: ATP:nucleoside-diphosphate phosphatransferase | ATP + dGDP <=> dGTP + ADP | cytosol | 2.7.4.6 | TBepi2973_CDS_1716 | -
rxn01352_c: dGTP triphosphohydrolase | H2O + dGTP <=> Triphosphate + Deoxyguanosine + H+ | cytosol | 3.1.5.1 | TBepi2973_CDS_1250 | -
rxn00237_c: ATP:nucleoside-diphosphate phosphatransferase | ATP + GDP <=> ADP + GTP | cytosol | 2.7.4.6 | TBepi2973_CDS_1716 | -